One subsystem of AGORA2 Escherichia coli 1827 70, a genome-scale metabolic model of Escherichia coli 1827 70, version 2.01: 1141 reactions (part 4 of 6).

- L-glutamate [periplasm] + H+ [periplasm] → L-glutamate [cytosol] + H+ [cytosol]. L-glutamate transport in via proton symport, periplasmatic, no gene assigned.
- L-glutamate [periplasm] + Sodium [periplasm] → L-glutamate [cytosol] + Sodium [cytosol]. Major Facilitator (Mfs) Tcdb:2.A.18.6.3, periplasmatic, no gene assigned.
- Glycyl-L-asparagine [extracellular space] ⇌ Glycyl-L-asparagine [periplasm]. Glycyl-L-asparagine diffusion extracellular to periplasm, no gene assigned.
- ATP [cytosol] + Glycyl-L-asparagine [periplasm] + H2O [cytosol] → ADP [cytosol] + Glycyl-L-asparagine [cytosol] + H+ [cytosol] + phosphate [cytosol]. Glycyl-L-asparagine transport via ABC system, periplasmatic, no gene assigned.
- Glycyl-L-aspartate [extracellular space] ⇌ Glycyl-L-aspartate [periplasm]. Glycyl-L-aspartate diffusion extracellular to periplasm, no gene assigned.
- ATP [cytosol] + Glycyl-L-aspartate [periplasm] + H2O [cytosol] → ADP [cytosol] + Glycyl-L-aspartate [cytosol] + H+ [cytosol] + phosphate [cytosol]. Glycyl-L-aspartate transport via ABC system, periplasmatic, no gene assigned.
- glycine betaine [extracellular space] ⇌ glycine betaine [periplasm]. glycine betaine diffusion extracellular to periplasm, no gene assigned.
- ATP [cytosol] + glycine betaine [periplasm] + H2O [cytosol] → ADP [cytosol] + glycine betaine [cytosol] + H+ [cytosol] + phosphate [cytosol]. Glycine betaine transport via ABC system, periplasmatic, no gene assigned.
- glycine betaine [periplasm] + H+ [periplasm] ⇌ glycine betaine [cytosol] + H+ [cytosol]. Glycine betaine transport via proton symport, reversible, periplasmatic, no gene assigned.
- Glycerol 3-phosphate [extracellular space] ⇌ Glycerol 3-phosphate [periplasm]. Glycerol 3-phosphate diffusion extracellular to periplasm, no gene assigned.
- ATP [cytosol] + Glycerol 3-phosphate [periplasm] + H2O [cytosol] → ADP [cytosol] + Glycerol 3-phosphate [cytosol] + H+ [cytosol] + phosphate [cytosol]. sn-Glycerol 3-phosphate transport via ABC system, periplasmatic (EC 3.6.3.20), no gene assigned.
- Glycerol 3-phosphate [periplasm] + H+ [periplasm] → Glycerol 3-phosphate [cytosol] + H+ [cytosol]. glycerol-3-phosphate transport in via proton symport irreversible, periplasmatic, no gene assigned.
- glycolate [extracellular space] ⇌ glycolate [periplasm]. glycolate diffusion extracellular to periplasm, no gene assigned.
- glycolate [periplasm] + H+ [periplasm] ⇌ glycolate [cytosol] + H+ [cytosol]. glycolate transport via proton symport, reversible, periplasmatic, no gene assigned.
- Gly-Cys [extracellular space] ⇌ Gly-Cys [periplasm]. Gly-Cys diffusion extracellular to periplasm, no gene assigned.
- ATP [cytosol] + Gly-Cys [periplasm] + H2O [cytosol] → ADP [cytosol] + Gly-Cys [cytosol] + H+ [cytosol] + phosphate [cytosol]. Gly-Cys ABC transporter, periplasmatic, no gene assigned.
- Glycerol [extracellular space] ⇌ Glycerol [periplasm]. Glycerol diffusion extracellular to periplasm, no gene assigned.
- Glycerol [cytosol] ⇌ Glycerol [periplasm]. Glycerol Transport via Channel, periplasmatic, no gene assigned.
- Glycyl-L-glutamine [extracellular space] ⇌ Glycyl-L-glutamine [periplasm]. Glycyl-L-glutamine diffusion extracellular to periplasm, no gene assigned.
- ATP [cytosol] + Glycyl-L-glutamine [periplasm] + H2O [cytosol] → ADP [cytosol] + Glycyl-L-glutamine [cytosol] + H+ [cytosol] + phosphate [cytosol]. Glycyl-L-glutamine transport via ABC system, periplasmatic, no gene assigned.
- Glycyl-L-glutamate [extracellular space] ⇌ Glycyl-L-glutamate [periplasm]. Glycyl-L-glutamate diffusion extracellular to periplasm, no gene assigned.
- ATP [cytosol] + Glycyl-L-glutamate [periplasm] + H2O [cytosol] → ADP [cytosol] + Glycyl-L-glutamate [cytosol] + H+ [cytosol] + phosphate [cytosol]. Glycyl-L-glutamate transport via ABC system, periplasmatic, no gene assigned.
- Glycylleucine [extracellular space] ⇌ Glycylleucine [periplasm]. Glycylleucine diffusion extracellular to periplasm, no gene assigned.
- Glycylleucine [periplasm] + H+ [periplasm] → Glycylleucine [cytosol] + H+ [cytosol]. Transport of Glycylleucine by the Apical Pept1 Amino Acid Transporters, periplasmatic, no gene assigned.
- Glycyl-L-methionine [extracellular space] ⇌ Glycyl-L-methionine [periplasm]. Glycyl-L-methionine diffusion extracellular to periplasm, no gene assigned.
- ATP [cytosol] + Glycyl-L-methionine [periplasm] + H2O [cytosol] → ADP [cytosol] + Glycyl-L-methionine [cytosol] + H+ [cytosol] + phosphate [cytosol]. Glycyl-L-methionine transport via ABC system, periplasmatic, no gene assigned.
- Glycylphenylalanine [extracellular space] ⇌ Glycylphenylalanine [periplasm]. Glycylphenylalanine diffusion extracellular to periplasm, no gene assigned.
- ATP [cytosol] + Glycylphenylalanine [periplasm] + H2O [cytosol] → ADP [cytosol] + Glycylphenylalanine [cytosol] + H+ [cytosol] + phosphate [cytosol]. Glycyl-L-phenylalanine transport via ABC system, periplasmatic, no gene assigned.
- Glycylproline [extracellular space] ⇌ Glycylproline [periplasm]. Glycylproline diffusion extracellular to periplasm, no gene assigned.
- ATP [cytosol] + Glycylproline [periplasm] + H2O [cytosol] → ADP [cytosol] + Glycylproline [cytosol] + H+ [cytosol] + phosphate [cytosol]. Glycyl-L-proline transport via ABC system, periplasmatic, no gene assigned.
- Glycyl-L-tyrosine [extracellular space] ⇌ Glycyl-L-tyrosine [periplasm]. Glycyl-L-tyrosine diffusion extracellular to periplasm, no gene assigned.
- ATP [cytosol] + Glycyl-L-tyrosine [periplasm] + H2O [cytosol] → ADP [cytosol] + Glycyl-L-tyrosine [cytosol] + H+ [cytosol] + phosphate [cytosol]. Glycyl-L-tyrosine transport via ABC system, periplasmatic, no gene assigned.
- Glycine [extracellular space] ⇌ Glycine [periplasm]. Glycine diffusion extracellular to periplasm, no gene assigned.
- Glycine [periplasm] + H+ [periplasm] ⇌ Glycine [cytosol] + H+ [cytosol]. Glycine Reversible Transport via Proton Symport, periplasmatic, no gene assigned.
- Gemfibrozil 1-O-Beta-Glucuronide [extracellular space] ⇌ Gemfibrozil 1-O-Beta-Glucuronide [periplasm]. Gemfibrozil 1-O-Beta-Glucuronide diffusion extracellular to periplasm, no gene assigned.
- Gemfibrozil 1-O-Beta-Glucuronide [periplasm] + H+ [periplasm] → Gemfibrozil 1-O-Beta-Glucuronide [cytosol] + H+ [cytosol]. Glucuronate transport in via proton symport Gemfibrozil 1-O-Beta-Glucuronide, periplasmatic, no gene assigned.
- M3 Glucuronide [extracellular space] ⇌ M3 Glucuronide [periplasm]. M3 Glucuronide diffusion extracellular to periplasm, no gene assigned.
- M3 Glucuronide [periplasm] + H+ [periplasm] → M3 Glucuronide [cytosol] + H+ [cytosol]. Glucuronate transport in via proton symport M3 Glucuronide, periplasmatic, no gene assigned.
- Gemfibrozil M3 (Benzoic Acid Metabolite) [cytosol] → Gemfibrozil M3 (Benzoic Acid Metabolite) [periplasm]. beta-glucuronidase reaction product export Gemfibrozil M3 (Benzoic Acid Metabolite), periplasmatic, no gene assigned.
- Gemfibrozil M3 (Benzoic Acid Metabolite) [extracellular space] ⇌ Gemfibrozil M3 (Benzoic Acid Metabolite) [periplasm]. Gemfibrozil M3 (Benzoic Acid Metabolite) diffusion extracellular to periplasm, no gene assigned.
- M2 Glucuronide [extracellular space] ⇌ M2 Glucuronide [periplasm]. M2 Glucuronide diffusion extracellular to periplasm, no gene assigned.
- M2 Glucuronide [periplasm] + H+ [periplasm] → M2 Glucuronide [cytosol] + H+ [cytosol]. Glucuronate transport in via proton symport M2 Glucuronide, periplasmatic, no gene assigned.
- Gemfibrozil M2 (Benzyl Alcohol Metabolite) [cytosol] → Gemfibrozil M2 (Benzyl Alcohol Metabolite) [periplasm]. beta-glucuronidase reaction product export Gemfibrozil M2 (Benzyl Alcohol Metabolite), periplasmatic, no gene assigned.
- Gemfibrozil M2 (Benzyl Alcohol Metabolite) [extracellular space] ⇌ Gemfibrozil M2 (Benzyl Alcohol Metabolite) [periplasm]. Gemfibrozil M2 (Benzyl Alcohol Metabolite) diffusion extracellular to periplasm, no gene assigned.
- M1 Glucuronide [extracellular space] ⇌ M1 Glucuronide [periplasm]. M1 Glucuronide diffusion extracellular to periplasm, no gene assigned.
- M1 Glucuronide [periplasm] + H+ [periplasm] → M1 Glucuronide [cytosol] + H+ [cytosol]. Glucuronate transport in via proton symport M1 Glucuronide, periplasmatic, no gene assigned.
- Gemfibrozil M1 (4-Ring Hydroxylated Metabolite) [cytosol] → Gemfibrozil M1 (4-Ring Hydroxylated Metabolite) [periplasm]. beta-glucuronidase reaction product export Gemfibrozil M1 (4-Ring Hydroxylated Metabolite), periplasmatic, no gene assigned.
- Gemfibrozil M1 (4-Ring Hydroxylated Metabolite) [extracellular space] ⇌ Gemfibrozil M1 (4-Ring Hydroxylated Metabolite) [periplasm]. Gemfibrozil M1 (4-Ring Hydroxylated Metabolite) diffusion extracellular to periplasm, no gene assigned.
- Gemfibrozil [cytosol] → Gemfibrozil [periplasm]. beta-glucuronidase reaction product export Gemfibrozil, periplasmatic, no gene assigned.
- Gemfibrozil [extracellular space] ⇌ Gemfibrozil [periplasm]. Gemfibrozil diffusion extracellular to periplasm, no gene assigned.
- Guanosine [extracellular space] ⇌ Guanosine [periplasm]. Guanosine diffusion extracellular to periplasm, no gene assigned.
- Guanosine [periplasm] + H+ [periplasm] ⇌ Guanosine [cytosol] + H+ [cytosol]. Guanosine Transport in via Proton Symport Reversible, periplasmatic, no gene assigned.
- glucuronide-thiomethyl-acetaminophen conjugate [extracellular space] ⇌ glucuronide-thiomethyl-acetaminophen conjugate [periplasm]. glucuronide-thiomethyl-acetaminophen conjugate diffusion extracellular to periplasm, no gene assigned.
- glucuronide-thiomethyl-acetaminophen conjugate [periplasm] + H+ [periplasm] → glucuronide-thiomethyl-acetaminophen conjugate [cytosol] + H+ [cytosol]. Glucuronate transport in via proton symport glucuronide-thiomethyl-acetaminophen conjugate, periplasmatic, no gene assigned.
- H2O [extracellular space] ⇌ H2O [periplasm]. Water diffusion extracellular to periplasm, no gene assigned.
- H2O [periplasm] ⇌ H2O [cytosol]. H2O Transport via Diffusion, periplasmatic, no gene assigned.
- Hydrogen [cytosol] ⇌ Hydrogen [periplasm]. hydrogen transport, periplasmatic, no gene assigned.
- Hydrogen [extracellular space] ⇌ Hydrogen [periplasm]. Hydrogen diffusion extracellular to periplasm, no gene assigned.
- Hexadecanoate (n-C16:0) [extracellular space] ⇌ Hexadecanoate (n-C16:0) [periplasm]. Hexadecanoate (n-C16:0) diffusion extracellular to periplasm, no gene assigned.
- H+ [periplasm] + Hexadecanoate (n-C16:0) [periplasm] → H+ [cytosol] + Hexadecanoate (n-C16:0) [cytosol]. Hexadecanoate transport via proton symport, periplasmatic, no gene assigned.
- hexanesulfonate [extracellular space] ⇌ hexanesulfonate [periplasm]. hexanesulfonate diffusion extracellular to periplasm, no gene assigned.
- ATP [cytosol] + H2O [cytosol] + hexanesulfonate [periplasm] → ADP [cytosol] + H+ [cytosol] + hexanesulfonate [cytosol] + phosphate [cytosol]. hexanesulfonate transport via ABC system, periplasmatic, no gene assigned.
- ATP [cytosol] + H2O [cytosol] + Hg2+ [cytosol] → ADP [cytosol] + H+ [cytosol] + Hg2+ [periplasm] + phosphate [cytosol]. Mercury (Hg+2) ABC transporter, periplasmatic, no gene assigned.
- Hg2+ [extracellular space] ⇌ Hg2+ [periplasm]. Hg2+ diffusion extracellular to periplasm, no gene assigned.
- L-histidine [extracellular space] ⇌ L-histidine [periplasm]. L-histidine diffusion extracellular to periplasm, no gene assigned.
- L-histidine [cytosol] ⇌ L-histidine [periplasm]. Transport of L-Histidine by Y+ Transporter, periplasmatic, no gene assigned.
- ATP [cytosol] + H2O [cytosol] + L-histidine [periplasm] → ADP [cytosol] + H+ [cytosol] + L-histidine [cytosol] + phosphate [cytosol]. L-histidine transport via ABC system, periplasmatic (EC 3.6.3.21), no gene assigned.
- H+ [periplasm] + L-histidine [periplasm] → H+ [cytosol] + L-histidine [cytosol]. L histidine transport in via proton symport, periplasmatic, no gene assigned.
- Hesperetin 3,7-Diglucuronide [extracellular space] ⇌ Hesperetin 3,7-Diglucuronide [periplasm]. Hesperetin 3,7-Diglucuronide diffusion extracellular to periplasm, no gene assigned.
- H+ [periplasm] + Hesperetin 3,7-Diglucuronide [periplasm] → H+ [cytosol] + Hesperetin 3,7-Diglucuronide [cytosol]. Glucuronate transport in via proton symport Hesperetin 3 7-Diglucuronide, periplasmatic, no gene assigned.
- Hesperetin 3-O-Glucuronide 7-Sulfate [extracellular space] ⇌ Hesperetin 3-O-Glucuronide 7-Sulfate [periplasm]. Hesperetin 3-O-Glucuronide 7-Sulfate diffusion extracellular to periplasm, no gene assigned.
- H+ [periplasm] + Hesperetin 3-O-Glucuronide 7-Sulfate [periplasm] → H+ [cytosol] + Hesperetin 3-O-Glucuronide 7-Sulfate [cytosol]. Glucuronate transport in via proton symport Hesperetin 3-O-Glucuronide 7-Sulfate, periplasmatic, no gene assigned.
- Hesperetin 3-O-Glucuronide (Aglycone Of Hesperidin) [extracellular space] ⇌ Hesperetin 3-O-Glucuronide (Aglycone Of Hesperidin) [periplasm]. Hesperetin 3-O-Glucuronide (Aglycone Of Hesperidin) diffusion extracellular to periplasm, no gene assigned.
- H+ [periplasm] + Hesperetin 3-O-Glucuronide (Aglycone Of Hesperidin) [periplasm] → H+ [cytosol] + Hesperetin 3-O-Glucuronide (Aglycone Of Hesperidin) [cytosol]. Glucuronate transport in via proton symport Hesperetin 3-O-Glucuronide (Aglycone Of Hesperidin), periplasmatic, no gene assigned.
- Hesperetin 3-O-Glucuronide (Aglycone Of Hesperidin) [cytosol] → Hesperetin 3-O-Glucuronide (Aglycone Of Hesperidin) [periplasm]. beta-glucuronidase reaction product export Hesperetin 3-O-Glucuronide (Aglycone Of Hesperidin), periplasmatic, no gene assigned.
- Hesperetin 3-O-Sulfate [cytosol] → Hesperetin 3-O-Sulfate [periplasm]. beta-glucuronidase reaction product export Hesperetin 3-O-Sulfate, periplasmatic, no gene assigned.
- Hesperetin 3-O-Sulfate [extracellular space] ⇌ Hesperetin 3-O-Sulfate [periplasm]. Hesperetin 3-O-Sulfate diffusion extracellular to periplasm, no gene assigned.
- Hesperetin 7-O-Glucuronide 3-Sulfate [extracellular space] ⇌ Hesperetin 7-O-Glucuronide 3-Sulfate [periplasm]. Hesperetin 7-O-Glucuronide 3-Sulfate diffusion extracellular to periplasm, no gene assigned.
- H+ [periplasm] + Hesperetin 7-O-Glucuronide 3-Sulfate [periplasm] → H+ [cytosol] + Hesperetin 7-O-Glucuronide 3-Sulfate [cytosol]. Glucuronate transport in via proton symport Hesperetin 7-O-Glucuronide 3-Sulfate, periplasmatic, no gene assigned.
- Hesperetin 7-O-Glucuronide (Aglycone Of Hesperidin) [extracellular space] ⇌ Hesperetin 7-O-Glucuronide (Aglycone Of Hesperidin) [periplasm]. Hesperetin 7-O-Glucuronide (Aglycone Of Hesperidin) diffusion extracellular to periplasm, no gene assigned.
- H+ [periplasm] + Hesperetin 7-O-Glucuronide (Aglycone Of Hesperidin) [periplasm] → H+ [cytosol] + Hesperetin 7-O-Glucuronide (Aglycone Of Hesperidin) [cytosol]. Glucuronate transport in via proton symport Hesperetin 7-O-Glucuronide (Aglycone Of Hesperidin), periplasmatic, no gene assigned.
- Hesperetin 7-O-Glucuronide (Aglycone Of Hesperidin) [cytosol] → Hesperetin 7-O-Glucuronide (Aglycone Of Hesperidin) [periplasm]. beta-glucuronidase reaction product export Hesperetin 7-O-Glucuronide (Aglycone Of Hesperidin), periplasmatic, no gene assigned.
- Hesperetin 7-O-Sulfate [cytosol] → Hesperetin 7-O-Sulfate [periplasm]. beta-glucuronidase reaction product export Hesperetin 7-O-Sulfate, periplasmatic, no gene assigned.
- Hesperetin 7-O-Sulfate [extracellular space] ⇌ Hesperetin 7-O-Sulfate [periplasm]. Hesperetin 7-O-Sulfate diffusion extracellular to periplasm, no gene assigned.
- Hesperetin [cytosol] → Hesperetin [periplasm]. beta-glucuronidase reaction product export Hesperetin, periplasmatic, no gene assigned.
- Hesperetin [extracellular space] ⇌ Hesperetin [periplasm]. Hesperetin diffusion extracellular to periplasm, no gene assigned.
- Hypoxanthine [extracellular space] ⇌ Hypoxanthine [periplasm]. Hypoxanthine diffusion extracellular to periplasm, no gene assigned.
- Hypoxanthine [periplasm] → Hypoxanthine [cytosol]. Hypoxanthine transport irreversible, periplasmatic, no gene assigned.
- H+ [extracellular space] ⇌ H+ [periplasm]. proton diffusion extracellular to periplasm, no gene assigned.
- ibuprofen acyl glucuronide [extracellular space] ⇌ ibuprofen acyl glucuronide [periplasm]. ibuprofen acyl glucuronide diffusion extracellular to periplasm, no gene assigned.
- H+ [periplasm] + ibuprofen acyl glucuronide [periplasm] → H+ [cytosol] + ibuprofen acyl glucuronide [cytosol]. Glucuronate transport in via proton symport ibuprofen acyl glucuronide, periplasmatic, no gene assigned.
- ibuprofen-S [cytosol] → ibuprofen-S [periplasm]. beta-glucuronidase reaction product export ibuprofen-S, periplasmatic, no gene assigned.
- ibuprofen-S [extracellular space] ⇌ ibuprofen-S [periplasm]. ibuprofen-S diffusion extracellular to periplasm, no gene assigned.
- L-Idonate [extracellular space] ⇌ L-Idonate [periplasm]. L-Idonate diffusion extracellular to periplasm, no gene assigned.
- H+ [periplasm] + L-Idonate [periplasm] ⇌ H+ [cytosol] + L-Idonate [cytosol]. L-idonate transport via proton symport, reversible, periplasmatic (EC 3.6.3), no gene assigned.
- L-isoleucine [extracellular space] ⇌ L-isoleucine [periplasm]. L-isoleucine diffusion extracellular to periplasm, no gene assigned.
- ATP [cytosol] + H2O [cytosol] + L-isoleucine [periplasm] → ADP [cytosol] + H+ [cytosol] + L-isoleucine [cytosol] + phosphate [cytosol]. L-isoleucine transport via ABC system, periplasmatic, no gene assigned.
- H+ [periplasm] + L-isoleucine [periplasm] ⇌ H+ [cytosol] + L-isoleucine [cytosol]. L-isoleucine reversible transport via proton symport, periplasmatic, no gene assigned.
- Indomethacin Glucuronide [extracellular space] ⇌ Indomethacin Glucuronide [periplasm]. Indomethacin Glucuronide diffusion extracellular to periplasm, no gene assigned.
- H+ [periplasm] + Indomethacin Glucuronide [periplasm] → H+ [cytosol] + Indomethacin Glucuronide [cytosol]. Glucuronate transport in via proton symport Indomethacin Glucuronide, periplasmatic, no gene assigned.
- Indomethacin [cytosol] → Indomethacin [periplasm]. beta-glucuronidase reaction product export Indomethacin, periplasmatic, no gene assigned.
- Indomethacin [extracellular space] ⇌ Indomethacin [periplasm]. Indomethacin diffusion extracellular to periplasm, no gene assigned.
- indole-3-acetate [extracellular space] ⇌ indole-3-acetate [periplasm]. indole-3-acetate diffusion extracellular to periplasm, no gene assigned.
- H+ [periplasm] + indole-3-acetate [periplasm] ⇌ H+ [cytosol] + indole-3-acetate [cytosol]. Indole-3-acetate transport in via proton symport reversible, periplasmatic, no gene assigned.
- Indole [extracellular space] ⇌ Indole [periplasm]. Indole diffusion extracellular to periplasm, no gene assigned.
- H+ [periplasm] + Indole [periplasm] ⇌ H+ [cytosol] + Indole [cytosol]. Indole transport via proton symport, reversible, periplasmatic, no gene assigned.
- Inosine [extracellular space] ⇌ Inosine [periplasm]. Inosine diffusion extracellular to periplasm, no gene assigned.
- H+ [periplasm] + Inosine [periplasm] ⇌ H+ [cytosol] + Inosine [cytosol]. Inosine Transport in via Proton Symport, Reversible, periplasmatic, no gene assigned.
- Indanyl Glucuronide M1 [extracellular space] ⇌ Indanyl Glucuronide M1 [periplasm]. Indanyl Glucuronide M1 diffusion extracellular to periplasm, no gene assigned.
- H+ [periplasm] + Indanyl Glucuronide M1 [periplasm] → H+ [cytosol] + Indanyl Glucuronide M1 [cytosol]. Glucuronate transport in via proton symport Indanyl Glucuronide M1, periplasmatic, no gene assigned.
- Indinavir [cytosol] → Indinavir [periplasm]. beta-glucuronidase reaction product export Indinavir, periplasmatic, no gene assigned.
- Indinavir [extracellular space] ⇌ Indinavir [periplasm]. Indinavir diffusion extracellular to periplasm, no gene assigned.
- Isethionic acid [extracellular space] ⇌ Isethionic acid [periplasm]. Isethionic acid diffusion extracellular to periplasm, no gene assigned.
- ATP [cytosol] + H2O [cytosol] + Isethionic acid [periplasm] → ADP [cytosol] + H+ [cytosol] + Isethionic acid [cytosol] + phosphate [cytosol]. isethionate transport via ABC system, periplasmatic, no gene assigned.
- Isoniazid [extracellular space] ⇌ Isoniazid [periplasm]. Isoniazid diffusion extracellular to periplasm, no gene assigned.
- Isoniazid [periplasm] ⇌ Isoniazid [cytosol]. Isoniazid permease, periplasmatic, no gene assigned.
- Isosorbide 5-Mononitrate 2-Beta-D-Glucuronide [extracellular space] ⇌ Isosorbide 5-Mononitrate 2-Beta-D-Glucuronide [periplasm]. Isosorbide 5-Mononitrate 2-Beta-D-Glucuronide diffusion extracellular to periplasm, no gene assigned.
- H+ [periplasm] + Isosorbide 5-Mononitrate 2-Beta-D-Glucuronide [periplasm] → H+ [cytosol] + Isosorbide 5-Mononitrate 2-Beta-D-Glucuronide [cytosol]. Glucuronate transport in via proton symport Isosorbide 5-Mononitrate 2-Beta-D-Glucuronide, periplasmatic, no gene assigned.
- Isosorbide 5-Mononitrate [cytosol] → Isosorbide 5-Mononitrate [periplasm]. beta-glucuronidase reaction product export Isosorbide 5-Mononitrate, periplasmatic, no gene assigned.
- Isosorbide 5-Mononitrate [extracellular space] ⇌ Isosorbide 5-Mononitrate [periplasm]. Isosorbide 5-Mononitrate  diffusion extracellular to periplasm, no gene assigned.
- Ketoprofen Glucuronide [extracellular space] ⇌ Ketoprofen Glucuronide [periplasm]. Ketoprofen Glucuronide diffusion extracellular to periplasm, no gene assigned.
- H+ [periplasm] + Ketoprofen Glucuronide [periplasm] → H+ [cytosol] + Ketoprofen Glucuronide [cytosol]. Glucuronate transport in via proton symport Ketoprofen Glucuronide, periplasmatic, no gene assigned.
- Ketoprofen (2-(3-Benzoylphenyl)Propionic Acid) [cytosol] → Ketoprofen (2-(3-Benzoylphenyl)Propionic Acid) [periplasm]. beta-glucuronidase reaction product export Ketoprofen (2-(3-Benzoylphenyl)Propionic Acid), periplasmatic, no gene assigned.
- Ketoprofen (2-(3-Benzoylphenyl)Propionic Acid) [extracellular space] ⇌ Ketoprofen (2-(3-Benzoylphenyl)Propionic Acid) [periplasm]. Ketoprofen (2-(3-Benzoylphenyl)Propionic Acid) diffusion extracellular to periplasm, no gene assigned.
- potassium [extracellular space] ⇌ potassium [periplasm]. potassium diffusion extracellular to periplasm, no gene assigned.
- potassium [periplasm] ⇌ potassium [cytosol]. potassium transport via uniport reversible (facilitated diffusion), periplasmatic, no gene assigned.
- H+ [periplasm] + potassium [cytosol] → H+ [cytosol] + potassium [periplasm]. potassium proton antiporter irreversible, periplasmatic, no gene assigned.
- Lactulose [extracellular space] ⇌ Lactulose [periplasm]. Lactulose diffusion extracellular to periplasm, no gene assigned.
- H+ [periplasm] + Lactulose [periplasm] ⇌ H+ [cytosol] + Lactulose [cytosol]. Lactulose transport via proton symport, periplasmatic, no gene assigned.
- D-lactate [extracellular space] ⇌ D-lactate [periplasm]. D-lactate diffusion extracellular to periplasm, no gene assigned.
- H+ [periplasm] + D-lactate [periplasm] ⇌ H+ [cytosol] + D-lactate [cytosol]. D-Lactate Transport via Proton Symport, periplasmatic, no gene assigned.
- L-lactate [extracellular space] ⇌ L-lactate [periplasm]. L-lactate diffusion extracellular to periplasm, no gene assigned.
- H+ [periplasm] + L-lactate [periplasm] ⇌ H+ [cytosol] + L-lactate [cytosol]. L-Lactate Reversible Transport via Proton Symport, periplasmatic, no gene assigned.
- Lactose [extracellular space] ⇌ Lactose [periplasm]. Lactose diffusion extracellular to periplasm, no gene assigned.
- ATP [cytosol] + H2O [cytosol] + Lactose [periplasm] → ADP [cytosol] + H+ [cytosol] + Lactose [cytosol] + phosphate [cytosol]. lactose transport via ABC system (import), periplasmatic, no gene assigned.
- L-cysteate(1-) [extracellular space] ⇌ L-cysteate(1-) [periplasm]. L-cysteate(1-) diffusion extracellular to periplasm, no gene assigned.
- L-cysteate(1-) [periplasm] + ATP [cytosol] + H2O [cytosol] → L-cysteate(1-) [cytosol] + ADP [cytosol] + H+ [cytosol] + phosphate [cytosol]. L-cysteate transport via ABC system, periplasmatic, no gene assigned.
- L-leucine [extracellular space] ⇌ L-leucine [periplasm]. L-leucine diffusion extracellular to periplasm, no gene assigned.
- ATP [cytosol] + H2O [cytosol] + L-leucine [periplasm] → ADP [cytosol] + H+ [cytosol] + L-leucine [cytosol] + phosphate [cytosol]. L-leucine transport via ABC system, periplasmatic, no gene assigned.
- H+ [periplasm] + L-leucine [periplasm] ⇌ H+ [cytosol] + L-leucine [cytosol]. L-leucine reversible transport via proton symport, periplasmatic, no gene assigned.
- Losartan-E3174/ losartan-M6 [cytosol] → Losartan-E3174/ losartan-M6 [periplasm]. beta-glucuronidase reaction product export Losartan-E3174/ losartan-M6, periplasmatic, no gene assigned.
- Losartan-E3174/ losartan-M6 [extracellular space] ⇌ Losartan-E3174/ losartan-M6 [periplasm]. Losartan-E3174/ losartan-M6 diffusion extracellular to periplasm, no gene assigned.
- Losartan-N1-glucuronide [extracellular space] ⇌ Losartan-N1-glucuronide [periplasm]. Losartan-N1-glucuronide diffusion extracellular to periplasm, no gene assigned.
- H+ [periplasm] + Losartan-N1-glucuronide [periplasm] → H+ [cytosol] + Losartan-N1-glucuronide [cytosol]. Glucuronate transport in via proton symport Losartan-N1-glucuronide, periplasmatic, no gene assigned.
- Losartan-M4 (glucuronide derivative) [extracellular space] ⇌ Losartan-M4 (glucuronide derivative) [periplasm]. Losartan-M4 (glucuronide derivative) diffusion extracellular to periplasm, no gene assigned.
- H+ [periplasm] + Losartan-M4 (glucuronide derivative) [periplasm] → H+ [cytosol] + Losartan-M4 (glucuronide derivative) [cytosol]. Glucuronate transport in via proton symport Losartan-M4 (glucuronide derivative), periplasmatic, no gene assigned.
- Losartan-N2-glucuronide / Losartan-M7 [extracellular space] ⇌ Losartan-N2-glucuronide / Losartan-M7 [periplasm]. Losartan-N2-glucuronide / Losartan-M7 diffusion extracellular to periplasm, no gene assigned.
- H+ [periplasm] + Losartan-N2-glucuronide / Losartan-M7 [periplasm] → H+ [cytosol] + Losartan-N2-glucuronide / Losartan-M7 [cytosol]. Glucuronate transport in via proton symport Losartan-N2-glucuronide / Losartan-M7, periplasmatic, no gene assigned.
- Losartan [cytosol] → Losartan [periplasm]. beta-glucuronidase reaction product export Losartan, periplasmatic, no gene assigned.
- Losartan [extracellular space] ⇌ Losartan [periplasm]. Losartan diffusion extracellular to periplasm, no gene assigned.
- Glycodeoxycholic Acid [extracellular space] ⇌ Glycodeoxycholic Acid [periplasm]. Glycodeoxycholic Acid diffusion extracellular to periplasm, no gene assigned.
- Maltohexaose [extracellular space] ⇌ Maltohexaose [periplasm]. Maltohexaose diffusion extracellular to periplasm, no gene assigned.
- ATP [cytosol] + H2O [cytosol] + Maltohexaose [periplasm] → ADP [cytosol] + H+ [cytosol] + Maltohexaose [cytosol] + phosphate [cytosol]. maltohexaose transport via ABC system, periplasmatic, no gene assigned.
- maltotriose [extracellular space] ⇌ maltotriose [periplasm]. maltotriose diffusion extracellular to periplasm, no gene assigned.
- ATP [cytosol] + H2O [cytosol] + maltotriose [periplasm] → ADP [cytosol] + H+ [cytosol] + maltotriose [cytosol] + phosphate [cytosol]. Maltotriose transport via ABC system, periplasmatic (EC 3.6.3), no gene assigned.
- Maltose [extracellular space] ⇌ Maltose [periplasm]. Maltose diffusion extracellular to periplasm, no gene assigned.
- ATP [cytosol] + H2O [cytosol] + Maltose [periplasm] → ADP [cytosol] + H+ [cytosol] + Maltose [cytosol] + phosphate [cytosol]. maltose transport via ABC system, periplasmatic (EC 3.6.3.19), no gene assigned.
- Maltose [periplasm] + Phosphoenolpyruvate [cytosol] → Maltose 6-phosphate [cytosol] + Pyruvate [cytosol]. maltose transport via PEP:Pyr PTS, periplasmatic, no gene assigned.
- L-malate [extracellular space] ⇌ L-malate [periplasm]. (S)-malate(2-) diffusion extracellular to periplasm, no gene assigned.
- 2 H+ [periplasm] + L-malate [periplasm] → 2 H+ [cytosol] + L-malate [cytosol]. Malate transport via proton symport (2 H), periplasmatic, no gene assigned.
- H+ [periplasm] + L-malate [periplasm] ⇌ H+ [cytosol] + L-malate [cytosol]. L-malate reversible transport via proton symport, periplasmatic, no gene assigned.
- D-Mannose [extracellular space] ⇌ D-Mannose [periplasm]. D-Mannose diffusion extracellular to periplasm, no gene assigned.
- ATP [cytosol] + H2O [cytosol] + D-Mannose [periplasm] → ADP [cytosol] + H+ [cytosol] + D-Mannose [cytosol] + phosphate [cytosol]. mannose transport via ABC transporter, periplasmatic, no gene assigned.
- D-Mannose [periplasm] + Phosphoenolpyruvate [cytosol] → D-Mannose 6-phosphate [cytosol] + Pyruvate [cytosol]. D-mannose transport via PEP:Pyr PTS, periplasmatic, no gene assigned.
- Midazolam-Glucuronide [extracellular space] ⇌ Midazolam-Glucuronide [periplasm]. Midazolam-Glucuronide diffusion extracellular to periplasm, no gene assigned.
- H+ [periplasm] + Midazolam-Glucuronide [periplasm] → H+ [cytosol] + Midazolam-Glucuronide [cytosol]. Glucuronate transport in via proton symport Midazolam-glucuronide, periplasmatic, no gene assigned.
- Midazolam Glucuronide [extracellular space] ⇌ Midazolam Glucuronide [periplasm]. Midazolam Glucuronide diffusion extracellular to periplasm, no gene assigned.
- H+ [periplasm] + Midazolam Glucuronide [periplasm] → H+ [cytosol] + Midazolam Glucuronide [cytosol]. Glucuronate transport in via proton symport Midazolam Glucuronide, periplasmatic, no gene assigned.
- Midazolam [cytosol] → Midazolam [periplasm]. beta-glucuronidase reaction product export Midazolam, periplasmatic, no gene assigned.
- Midazolam [extracellular space] ⇌ Midazolam [periplasm]. Midazolam diffusion extracellular to periplasm, no gene assigned.
- Melibiose [extracellular space] ⇌ Melibiose [periplasm]. Melibiose diffusion extracellular to periplasm, no gene assigned.
- H+ [periplasm] + Melibiose [periplasm] ⇌ H+ [cytosol] + Melibiose [cytosol]. Melibiose transport in via symport, reversible, periplasmatic, no gene assigned.
- methanol [extracellular space] ⇌ methanol [periplasm]. methanol diffusion extracellular to periplasm, no gene assigned.
- methanol [periplasm] ⇌ methanol [cytosol]. Methanol Diffusion, periplasmatic, no gene assigned.
- L-methionyl-L-alanine [extracellular space] ⇌ L-methionyl-L-alanine [periplasm]. L-methionyl-L-alanine diffusion extracellular to periplasm, no gene assigned.
- ATP [cytosol] + H2O [cytosol] + L-methionyl-L-alanine [periplasm] → ADP [cytosol] + H+ [cytosol] + L-methionyl-L-alanine [cytosol] + phosphate [cytosol]. L-methionyl-L-alanine transport via ABC system, periplasmatic, no gene assigned.
- L-methionine-R-sulfoxide [extracellular space] ⇌ L-methionine-R-sulfoxide [periplasm]. L-methionine-R-sulfoxide diffusion extracellular to periplasm, no gene assigned.
- ATP [cytosol] + H2O [cytosol] + L-methionine-R-sulfoxide [periplasm] → ADP [cytosol] + H+ [cytosol] + L-methionine-R-sulfoxide [cytosol] + phosphate [cytosol]. L-methionine R-oxide transport via ABC system, periplasmatic, no gene assigned.
- L-Methionine Sulfoxide [extracellular space] ⇌ L-Methionine Sulfoxide [periplasm]. L-Methionine Sulfoxide diffusion extracellular to periplasm, no gene assigned.
- ATP [cytosol] + H2O [cytosol] + L-Methionine Sulfoxide [periplasm] → ADP [cytosol] + H+ [cytosol] + L-Methionine Sulfoxide [cytosol] + phosphate [cytosol]. L-methionine S-oxide transport via ABC system, periplasmatic, no gene assigned.
- D-Methionine [extracellular space] ⇌ D-Methionine [periplasm]. D-Methionine diffusion extracellular to periplasm, no gene assigned.
- ATP [cytosol] + H2O [cytosol] + D-Methionine [periplasm] → ADP [cytosol] + H+ [cytosol] + D-Methionine [cytosol] + phosphate [cytosol]. D-methionine transport via ABC system, periplasmatic, no gene assigned.
- L-methionine [extracellular space] ⇌ L-methionine [periplasm]. L-methionine diffusion extracellular to periplasm, no gene assigned.
- ATP [cytosol] + H2O [cytosol] + L-methionine [periplasm] → ADP [cytosol] + H+ [cytosol] + L-methionine [cytosol] + phosphate [cytosol]. L-methionine transport via ABC system, periplasmatic, no gene assigned.
- magnesium [extracellular space] ⇌ magnesium [periplasm]. magnesium diffusion extracellular to periplasm, no gene assigned.
- ATP [cytosol] + H2O [cytosol] + magnesium [periplasm] → ADP [cytosol] + H+ [cytosol] + magnesium [cytosol] + phosphate [cytosol]. magnesium transport via ABC system, periplasmatic, no gene assigned.
- magnesium [cytosol] ⇌ magnesium [periplasm]. magnesium transport in/out via permease (no H+), periplasmatic, no gene assigned.
- Misonidazole Glucuronide [extracellular space] ⇌ Misonidazole Glucuronide [periplasm]. Misonidazole Glucuronide diffusion extracellular to periplasm, no gene assigned.
- H+ [periplasm] + Misonidazole Glucuronide [periplasm] → H+ [cytosol] + Misonidazole Glucuronide [cytosol]. Glucuronate transport in via proton symport Misonidazole Glucuronide, periplasmatic, no gene assigned.
- Misonidazole [cytosol] → Misonidazole [periplasm]. beta-glucuronidase reaction product export Misonidazole, periplasmatic, no gene assigned.
- Misonidazole [extracellular space] ⇌ Misonidazole [periplasm]. Misonidazole diffusion extracellular to periplasm, no gene assigned.
- Menaquinone 8 [cytosol] ⇌ Menaquinone 8 [periplasm]. Menaquinone Secretion/ Uptake (Menaquinone 8), periplasmatic, no gene assigned.

Subsystem: Transport, periplasmatic